Cysteine and methionine metabolism in Gardnerella vaginalis
Subsystem of 2702.180 (emmamglass/Gardnerella_Pangenome), a genome-scale metabolic model of Gardnerella vaginalis. It holds 15 reactions and 18 genes.
The model file names no subsystems; reactions are grouped by the subsystem or pathway that their identifiers have in BiGG, VMH, KEGG or MetaCyc, so a group may be only a fragment of its pathway.
The model names genes by KEGG entries, such as gvh:HMPREF9231_1204. These are probably homologs, not this organism's own genes.

reaction | equation | compartment | EC | gene rule | PMID
rxn30734_c: 5'-methylthioadenosine nucleosidase | 5-Methylthioadenosine + H2O <-> 5-Methylthio-D-ribose + Adenine | cytosol | 3.2.2.16, 3.2.2.9 | gvh:HMPREF9231_1204 or gvg:HMPREF0421_20379 | -
rxn00143_c: S-Adenosyl-L-homocysteine homocysteinylribohydrolase | H2O + S-Adenosyl-homocysteine <-> S-Ribosylhomocysteine + Adenine | cytosol | 3.2.2.9 | gvh:HMPREF9231_1204 or gvg:HMPREF0421_20379 | -
rxn14169_c: S-(5-deoxy-D-ribos-5-yl)-L-homocysteine homocysteine-lyase[(4S)-4,5-dihydroxypentan-2,3-dione-forming] | S-Ribosylhomocysteine -> N-(3-Oxododecanoyl)homoserine lactone + Homocysteine | cytosol | 4.4.1.21 | gvg:HMPREF0421_20913 | -
rxn35345_c: 5-Methyltetrahydrofolate:L-homocysteine S-methyltransferase | Homocysteine + 5-Methyltetrahydrofolate <-> L-Methionine + Tetrahydrofolate | cytosol | 2.1.1.13 | daa:AKL17_2636 | -
rxn28979_c: Methionine Adenosyltransferase | H2O + ATP + L-Methionine -> Phosphate + PPi + S-Adenosyl-L-methionine + H+ | cytosol | 2.5.1.6 | gvh:HMPREF9231_0802 | -
rxn35283_c: DNA (cytosine-5-)-methyltransferase | DNA cytosine + S-Adenosyl-L-methionine <-> DNA 5-methylcytosine + S-Adenosyl-homocysteine + H+ | cytosol | 2.1.1.37 | gva:HMPREF0424_0082 or plh:VT85_23895 or bka:AH68_09960 | -
rxn33400_c: ADENOSYLHOMOCYSTEINASE-RXN | H2O + S-Adenosyl-homocysteine <-> Homocysteine + Adenosine | cytosol | 3.3.1.1 | gvh:HMPREF9231_1173 | -
rxn35284_c: 5-Methyltetrahydropteroyltriglutamate---Homocysteine S-Methyltransferase | Homocysteine + 5-Methyltetrahydropteroyltri-L-glutamate -> L-Methionine + Tetrahydropteroyltri-L-glutamate | cytosol | 2.1.1.14 | gvh:HMPREF9231_0819 | -
rxn02228_c: 3-Mercaptolactate:NAD+ oxidoreductase | 3-Mercaptolactate + NAD <-> Mercaptopyruvate + NADH + H+ | cytosol | 1.1.1.27 | gva:HMPREF0424_0663 or gvg:HMPREF0421_20527 | -
rxn34671_c: CGT | L-Glutamate + Mercaptopyruvate <-> 2-Oxoglutarate + L-Cysteine | cytosol | 2.6.1.1, 2.6.1.3 | gvg:HMPREF0421_20325 | -
rxn33740_c: L-Cysteate:2-oxoglutarate aminotransferase | L-Cysteate + 2-Oxoglutarate <-> 3-Sulfopyruvate + L-Glutamate | cytosol | 2.6.1.1 | gvg:HMPREF0421_20325 | -
rxn33295_c: 3-Sulfino-L-Alanine:2-Oxoglutarate Aminotransferase | 3-Sulfinoalanine + 2-Oxoglutarate <-> 3-Sulfinopyruvate + L-Glutamate | cytosol | 2.6.1.1 | gvg:HMPREF0421_20325 | -
rxn27109_c: Serine Acetyltransferase | Acetyl-CoA + L-Serine <-> O-Acetyl-L-serine + CoA | cytosol | 2.3.1.30 | mpl:Mpal_1220 or gvg:HMPREF0421_21032 | -
rxn32343_c: Cysteine Synthase | H2S + O-Acetyl-L-serine -> Acetate + L-Cysteine | cytosol | 2.5.1.47, 2.5.1.65 | gva:HMPREF0424_0549 or pfla:Pflav_073950 | -
rxn00426_c: L-Serine hydro-lyase (deaminating) | L-Serine <-> Dehydroalanine + H2O | cytosol | 4.3.1.17 | gvg:HMPREF0421_20456 | -

Genes: daa:AKL17_2636, gvh:HMPREF9231_1204, gvg:HMPREF0421_20379, gvg:HMPREF0421_20913, gva:HMPREF0424_0663, gvg:HMPREF0421_20527, mpl:Mpal_1220, gvg:HMPREF0421_21032, gvh:HMPREF9231_0802, gva:HMPREF0424_0549, pfla:Pflav_073950, gva:HMPREF0424_0082, plh:VT85_23895, bka:AH68_09960, gvh:HMPREF9231_0819, gvg:HMPREF0421_20456, gvg:HMPREF0421_20325, gvh:HMPREF9231_1173